Pathway: Metabolic pathways - Epinephelus fuscoguttatus (brown-marbled grouper) (part 12 of 13)
KEGG pathway efo01100
Organism: Epinephelus fuscoguttatus (brown-marbled grouper) (Eukaryotes > Animals > Fishes > other Teleostei)
Genes are placed on KEGG's reference pathway by orthology. The organism may not use every step.

Further reactions
* CMP-N-trimethyl-2-aminoethylphosphonate <=> Diacylglyceryl-N-trimethyl-2-aminoethylphosphonate. CMP-N-trimethyl-2-aminoethylphosphonate + 1,2-Diacyl-sn-glycerol <=> CMP + Diacylglyceryl-N-trimethyl-2-aminoethylphosphonate (R04922, EC 2.7.8.2). Catalysed by diacylglycerol cholinephosphotransferase: chpt1; choline/ethanolamine phosphotransferase: cept1b.
* beta-D-Fructose 2,6-bisphosphate <=> beta-D-Fructose 6-phosphate. beta-D-Fructose 2,6-bisphosphate + H2O <=> beta-D-Fructose 6-phosphate + Orthophosphate (R02731, EC 3.1.3.46). Catalysed by 6-phosphofructo-2-kinase / fructose-2,6-biphosphatase 3: pfkfb3 (125882822); fructose-2,6-bisphosphatase: tigarb (125882678), tigara (125886789).
* beta-D-Fructose 6-phosphate <=> alpha-D-Glucose 6-phosphate. alpha-D-Glucose 6-phosphate <=> beta-D-Fructose 6-phosphate (R02740, EC 5.3.1.9). Catalysed by glucose-6-phosphate isomerase: gpia, gpib.
* 2-Deoxy-D-ribose 1-phosphate <=> 2-Deoxy-D-ribose 5-phosphate (R02749, EC 5.4.2.7). Catalysed by phosphoglucomutase / phosphopentomutase: pgm2.
* 2-Deoxy-D-ribose 5-phosphate <=> D-Glyceraldehyde 3-phosphate. 2-Deoxy-D-ribose 5-phosphate <=> D-Glyceraldehyde 3-phosphate + Acetaldehyde (R01066, EC 4.1.2.4). Catalysed by deoxyribose-phosphate aldolase: dera (125883011).
* 2-Deoxy-D-ribose 5-phosphate <=> Deoxyribose. 2-Deoxy-D-ribose 5-phosphate + ADP <=> Deoxyribose + ATP (R02750, EC 2.7.1.15). Catalysed by ribokinase: rbks.
* 3-Oxoacyl-[acyl-carrier protein] <=> (3R)-3-Hydroxyacyl-[acyl-carrier protein]. (3R)-3-Hydroxyacyl-[acyl-carrier protein] + NADP+ <=> 3-Oxoacyl-[acyl-carrier protein] + NADPH + H+ (R02767, EC 1.1.1.-). Catalysed by carbonyl reductase 4 / 3-oxoacyl-[acyl-carrier protein] reductase beta subunit: cbr4.
* (3R)-3-Hydroxyacyl-[acyl-carrier protein] <=> trans-2,3-Dehydroacyl-[acyl-carrier protein]. (3R)-3-Hydroxyacyl-[acyl-carrier protein] <=> trans-2,3-Dehydroacyl-[acyl-carrier protein] + H2O (R10208, EC 4.2.1.-). Catalysed by 3-hydroxyacyl-thioester dehydratase, animal type: 125895582.
* P1,P4-Bis(5'-xanthosyl) tetraphosphate <=> XTP. P1,P4-Bis(5'-xanthosyl) tetraphosphate + H2O <=> XTP + Xanthosine 5'-phosphate (R02805, EC 3.6.1.17). Catalysed by bis(5'-nucleosidyl)-tetraphosphatase: nudt2.
* XTP <=> Xanthosine 5'-phosphate. XTP + H2O <=> Xanthosine 5'-phosphate + Diphosphate (R02720, EC 3.6.1.66). Catalysed by XTP/dITP diphosphohydrolase: itpa.
* 21-Deoxycortisol <=> Cortisol. 21-Deoxycortisol + [Reduced NADPH---hemoprotein reductase] + Oxygen <=> Cortisol + [Oxidized NADPH---hemoprotein reductase] + H2O (R02838, EC 1.14.14.16). Catalysed by steroid 21-monooxygenase: cyp21a2.
* 5-Hydroxyindoleacetaldehyde <=> Serotonin. Serotonin + H2O + Oxygen <=> 5-Hydroxyindoleacetaldehyde + Ammonia + Hydrogen peroxide (R02908, EC 1.4.3.4). Catalysed by monoamine oxidase: maoa, si:ch211-127i16.2.
* Pantetheine <=> Pantetheine 4'-phosphate. ATP + Pantetheine <=> ADP + Pantetheine 4'-phosphate (R02971, EC 2.7.1.33). Catalysed by type II pantothenate kinase: pank2, pank1a.
* Leukotriene B4 <=> Leukotriene A4. Leukotriene A4 + H2O <=> Leukotriene B4 (R03057, EC 3.3.2.6). Catalysed by leukotriene-A4 hydrolase: lta4h (125883081).
* Leukotriene A4 <=> 5(S)-HPETE. 5(S)-HPETE <=> Leukotriene A4 + H2O (R03058, EC 1.13.11.34). Catalysed by arachidonate 5-lipoxygenase: alox5a (125903456).
* 5(S)-HPETE <=> Arachidonate. Arachidonate + Oxygen <=> 5(S)-HPETE (R01595, EC 1.13.11.34). Catalysed by arachidonate 5-lipoxygenase: alox5a.
* 5(S)-HPETE <=> 5(S)-HETE. 2 Glutathione + 5(S)-HPETE <=> Glutathione disulfide + 5(S)-HETE + H2O (R07034, EC 1.11.1.12). Catalysed by phospholipid-hydroperoxide glutathione peroxidase: gpx4a, 125902182.
* Leukotriene C4 <=> Leukotriene A4. Leukotriene A4 + Glutathione <=> Leukotriene C4 (R03059, EC 4.4.1.20). Catalysed by leukotriene-C4 synthase: ltc4s (125894818).
* 3-Mercaptolactate <=> Mercaptopyruvate. 3-Mercaptolactate + NAD+ <=> Mercaptopyruvate + NADH + H+ (R03104, EC 1.1.1.27). Catalysed by L-lactate dehydrogenase: ldhba, ldha, ldhbb.
* N-Formyl-L-aspartate <=> L-Aspartate. N-Formyl-L-aspartate + H2O <=> Formate + L-Aspartate (R00526, EC 3.5.1.15). Catalysed by aspartoacylase: aspa.
* 4-Trimethylammoniobutanal <=> 4-Trimethylammoniobutanoate. 4-Trimethylammoniobutanal + NAD+ + H2O <=> 4-Trimethylammoniobutanoate + NADH + H+ (R03283, EC 1.2.1.3, 1.2.1.47). Catalysed by aldehyde dehydrogenase (NAD+): aldh16a1, 125889087, 125889089, 125892859, aldh3a2b; aldehyde dehydrogenase family 9 member A1: 125895315, 125895316, aldh9a1b; aldehyde dehydrogenase family 7 member A1: aldh7a1.
* 4-Trimethylammoniobutanoate <=> Carnitine. 4-Trimethylammoniobutanoate + 2-Oxoglutarate + Oxygen <=> Carnitine + Succinate + CO2 (R02397, EC 1.14.11.1). Catalysed by gamma-butyrobetaine dioxygenase: bbox1 (125902417).
* Pseudouridine <=> Pseudouridine 5'-phosphate. ATP + Pseudouridine <=> ADP + Pseudouridine 5'-phosphate (R03315, EC 2.7.1.83). Catalysed by pseudouridylate synthase / pseudouridine kinase: zgc:136858.
* D-myo-Inositol 1,3-bisphosphate <=> Inositol 1-phosphate. D-myo-Inositol 1,3-bisphosphate + H2O <=> Inositol 1-phosphate + Orthophosphate (R03330, EC 3.1.3.64). Catalysed by myotubularin: mtm1.
* Protein lysine <=> Procollagen 5-hydroxy-L-lysine. Protein lysine + 2-Oxoglutarate + Oxygen <=> Procollagen 5-hydroxy-L-lysine + Succinate + CO2 (R03376, EC 1.14.11.4). Catalysed by procollagen-lysine,2-oxoglutarate 5-dioxygenase 1: plod1a (125891987); procollagen-lysine,2-oxoglutarate 5-dioxygenase 2: plod2 (125881663); lysyl hydroxylase/galactosyltransferase/glucosyltransferase: plod3 (125883736).
* Procollagen 5-hydroxy-L-lysine <=> 5-(D-Galactosyloxy)-L-lysine-procollagen. UDP-alpha-D-galactose + Procollagen 5-hydroxy-L-lysine <=> UDP + 5-(D-Galactosyloxy)-L-lysine-procollagen (R03380, EC 2.4.1.50). Catalysed by collagen beta-1,O-galactosyltransferase: colgalt1a (125879762), 125886081, colgalt2b (125895854), colgalt2a (125902057), cercam (125906177); lysyl hydroxylase/galactosyltransferase/glucosyltransferase: plod3.
* 5-Phosphooxy-L-lysine <=> L-2-Aminoadipate 6-semialdehyde. 5-Phosphooxy-L-lysine + H2O <=> L-2-Aminoadipate 6-semialdehyde + Ammonia + Orthophosphate (R10270, EC 4.2.3.134). Catalysed by 5-phosphonooxy-L-lysine phospho-lyase: phykpl (125894158).
* 1-(1-Alkenyl)-sn-glycero-3-phosphoethanolamine <=> sn-Glycero-3-phosphoethanolamine. 1-(1-Alkenyl)-sn-glycero-3-phosphoethanolamine + H2O <=> Aldehyde + sn-Glycero-3-phosphoethanolamine (R03415, EC 3.3.2.2). Catalysed by alkenylglycerophosphocholine hydrolase: tmem86b (125880009), tmem86a (125887657).
* N6,N6,N6-Trimethyl-L-lysine <=> (3S)-3-Hydroxy-N6,N6,N6-trimethyl-L-lysine. N6,N6,N6-Trimethyl-L-lysine + 2-Oxoglutarate + Oxygen <=> (3S)-3-Hydroxy-N6,N6,N6-trimethyl-L-lysine + Succinate + CO2 (R03451, EC 1.14.11.8). Catalysed by trimethyllysine dioxygenase: tmlhe (125899024).
* 1D-myo-Inositol 3,4,5,6-tetrakisphosphate <=> 1D-myo-Inositol 1,3,4,5,6-pentakisphosphate. ATP + 1D-myo-Inositol 3,4,5,6-tetrakisphosphate <=> ADP + 1D-myo-Inositol 1,3,4,5,6-pentakisphosphate (R03479, EC 2.7.1.134). Catalysed by inositol-1,3,4-trisphosphate 5/6-kinase / inositol-tetrakisphosphate 1-kinase: 125888865, itpk1b.
* Phylloquinone <=> Vitamin K1 epoxide. Phylloquinone + Oxidized dithiothreitol + H2O <=> Vitamin K1 epoxide + Dithiothreitol (R03511, EC 1.17.4.4). Catalysed by vitamin-K-epoxide reductase (warfarin-sensitive): vkorc1 (125880841), vkorc1l1 (125897940).
* Vitamin K1 epoxide <=> Phylloquinol. Gla protein + Vitamin K1 epoxide + H2O <=> Gla protein precursor + Phylloquinol + CO2 + Oxygen (R05144, EC 4.1.1.90). Catalysed by vitamin K-dependent gamma-carboxylase: ggcx (125905640).
* 2-Hydroxyglutarate <=> 2-Oxoglutarate. 2-Hydroxyglutarate + FAD <=> 2-Oxoglutarate + FADH2 (R03534, EC 1.1.99.2). Catalysed by 2-hydroxyglutarate dehydrogenase: l2hgdh (125901078).
* Carbamate <=> Carbamoyl phosphate. ATP + Carbamate <=> ADP + Carbamoyl phosphate (R01395, EC 6.3.5.5). Catalysed by carbamoyl-phosphate synthase / aspartate carbamoyltransferase / dihydroorotase: cad.
* L-Selenocysteine <=> L-Alanine + Hydrogen selenide. L-Selenocysteine + Reduced acceptor <=> Hydrogen selenide + L-Alanine + Acceptor (R03599, EC 4.4.1.16). Catalysed by selenocysteine lyase: scly (125895304).
* Hydrogen selenide <=> Selenophosphoric acid. ATP + Hydrogen selenide + H2O <=> AMP + Selenophosphoric acid + Orthophosphate (R03595, EC 2.7.9.3). Catalysed by selenide, water dikinase: sephs1 (125887915), sephs3 (125892421).
* Selenophosphoric acid <=> L-Selenocysteinyl-tRNA(Sec). O-Phosphoseryl-tRNA(Sec) + Selenophosphoric acid + H2O <=> L-Selenocysteinyl-tRNA(Sec) + 2 Orthophosphate (R08224, EC 2.9.1.2). Catalysed by O-phospho-L-seryl-tRNASec:L-selenocysteinyl-tRNA synthase: sepsecs (125883556).
* Linoleate <=> Phosphatidylcholine. Phosphatidylcholine + H2O <=> 1-Acyl-sn-glycero-3-phosphocholine + Linoleate (R07064, EC 3.1.1.4). Catalysed by secretory phospholipase A2: pla2g10, pla2g12a, 125886500, proca1, 125889965, pla2g1b, 125890982, pla2g12b, 125905527, 125905528, pla2g3; phospholipase B1, membrane-associated: 125897513, 125897553, plb1, si:dkey-177p2.18; cytosolic phospholipase A2: 125885353, pla2g4ab; calcium-independent phospholipase A2: pla2g6; HRAS-like suppressor 3: plaat1l, 125894848, 125900886.
* Glutaminyl-tRNA <=> L-Glutamine. ATP + L-Glutamine + tRNA(Gln) <=> AMP + Diphosphate + Glutaminyl-tRNA (R03652, EC 6.1.1.18). Catalysed by glutaminyl-tRNA synthetase: qars1 (125891660).
* L-Dopachrome <=> 5,6-Dihydroxyindole-2-carboxylate (R03673, EC 5.3.3.12). Catalysed by dopachrome tautomerase: dct (125899928).
* 5,6-Dihydroxyindole-2-carboxylate <=> 5,6-Indolequinone-2-carboxylic acid. 2 5,6-Dihydroxyindole-2-carboxylate + Oxygen <=> 2 5,6-Indolequinone-2-carboxylic acid + 2 H2O (R08965, EC 1.14.18.-). Catalysed by tyrosinase-related protein 1: 125884465, tyrp1b (125885661).
* 2-Dehydro-3-deoxy-L-fuconate <=> L-Fuconate. L-Fuconate <=> 2-Dehydro-3-deoxy-L-fuconate + H2O (R03688, EC 4.2.1.68). Catalysed by L-fuconate dehydratase: enosf1 (125881927).
* Aminoacetone <=> Methylglyoxal. Aminoacetone + H2O + Oxygen <=> Methylglyoxal + Ammonia + Hydrogen peroxide (R02529, EC 1.4.3.21, 1.4.3.4). Catalysed by monoamine oxidase: maoa, si:ch211-127i16.2; primary-amine oxidase: aoc2, 125878808.
* Linoleoyl-CoA <=> gamma-Linolenoyl-CoA. Linoleoyl-CoA + 2 Ferrocytochrome b5 + Oxygen + 2 H+ <=> gamma-Linolenoyl-CoA + 2 Ferricytochrome b5 + 2 H2O (R03814, EC 1.14.19.3). Catalysed by acyl-CoA 6-desaturase (Delta-6 desaturase): fads2 (125887440).
* Phylloquinone <=> Phylloquinol. Phylloquinone + NADH + H+ <=> Phylloquinol + NAD+ (R03816, EC 1.6.5.2). Catalysed by NAD(P)H dehydrogenase (quinone): nqo1, 125899708.
* Tryparedoxin <=> Tryparedoxin disulfide. 2'-Deoxyribonucleoside diphosphate + Tryparedoxin disulfide + H2O <=> Ribonucleoside diphosphate + Tryparedoxin (R08363, EC 1.17.4.1). Catalysed by ribonucleoside-diphosphate reductase subunit M1: 125889283, 125898128; ribonucleoside-diphosphate reductase subunit M2: 125897177, 125897495, rrm2b.
* Protein lysine <=> Protein N6-methyl-L-lysine. Protein lysine + S-Adenosyl-L-methionine <=> Protein N6-methyl-L-lysine + S-Adenosyl-L-homocysteine (R03875, EC 2.1.1.354, 2.1.1.355, 2.1.1.356, 2.1.1.357, 2.1.1.359, 2.1.1.360, 2.1.1.361, 2.1.1.364, 2.1.1.367, 2.1.1.370, 2.1.1.371, 2.1.1.60). Catalysed by [histone H3]-lysine9 N-methyltransferase (ecotropic virus integration site 1 protein): mecom (125888762); [histone H3]-lysine4 N-trimethyltransferase ASH1L: 125892769, ash1l (125904401); [histone H3]-lysine4 N-trimethyltransferase MLL1: kmt2a (125888606); [histone H3]-lysine4 N-trimethyltransferase MLL2: kmt2d (125891096); [histone H3]-lysine4 N-trimethyltransferase MLL3: 125881947, kmt2cb (125901664); [histone H3]-lysine4 N-trimethyltransferase MLL5: kmt2e (125882665); [histone H3]-lysine9 N-trimethyltransferase SUV39H: 125892017; [histone H3]-lysine9 N-trimethyltransferase EHMT: ehmt1a (125890234), ehmt2 (125904241), ehmt1b (125906001); [histone H3]-lysine4 N-trimethyltransferase SETD1: setd1a (125879848), setd1ba (125905720); [histone H3]-lysine36 N-trimethyltransferase: setd2 (125893649); [histone H3]-lysine36 N-dimethyltransferase NSD2: nsd2 (125901075); [histone H3]-lysine4 N-dimethyltransferase / [histone H3]-lysine27 N-dimethyltransferase: nsd3 (125890393); [histone H3]-lysine4/36 N-trimethyltransferase SMYD: smyd1b (125890932), 125897337, smyd3 (125900835), smyd1a (125905828), smyd2a (125906125); [histone H3]-lysine79 N-trimethyltransferase: dot1l (125895418); [histone H4]-lysine20 N-methyltransferase SETD8: kmt5ab (125890454), kmt5aa (125906085); [histone H3]-lysine27 N-trimethyltransferase EZH2: ezh2 (125881496); [histone H3]-lysine4 N-methyltransferase: setd7 (125894079); [histone H3]-lysine9 N-trimethyltransferase PRDM2: prdm2a (125891715), prdm2b (125899668); [histone H3]-lysine36 N-dimethyltransferase SETMAR: setmar (125892033); [histone H3]-lysine4 N-trimethyltransferase MLL4: kmt2bb (125893714), kmt2ba (125904405); [histone H3]-lysine36 N-dimethyltransferase NSD1: nsd1a (125894495), nsd1b (125898149); [histone H3]-lysine27 N-trimethyltransferase EZH1: ezh1 (125880116); [histone H3]-lysine9 N-trimethyltransferase SETDB2: setdb2 (125885065); calmodulin-lysine N-methyltransferase: camkmt (125903345); [histone H4]-lysine20 N-methyltransferase PRDM6: prdm6 (125890825); [histone H3]-lysine4 N-trimethyltransferase PRDM7/9: 125880561; [histone H3]-lysine9 N-methyltransferase: prdm16 (125891644).
* Protein N6-methyl-L-lysine <=> Protein N6,N6-dimethyl-L-lysine. S-Adenosyl-L-methionine + Protein N6-methyl-L-lysine <=> S-Adenosyl-L-homocysteine + Protein N6,N6-dimethyl-L-lysine (R04866, EC 2.1.1.354, 2.1.1.355, 2.1.1.356, 2.1.1.357, 2.1.1.359, 2.1.1.360, 2.1.1.362, 2.1.1.370, 2.1.1.371, 2.1.1.60). Catalysed by [histone H3]-lysine4 N-trimethyltransferase ASH1L: 125892769, ash1l; [histone H3]-lysine4 N-trimethyltransferase MLL1: kmt2a; [histone H3]-lysine4 N-trimethyltransferase MLL2: kmt2d; [histone H3]-lysine4 N-trimethyltransferase MLL3: 125881947, kmt2cb; [histone H3]-lysine4 N-trimethyltransferase MLL5: kmt2e; [histone H3]-lysine9 N-trimethyltransferase SUV39H: 125892017; [histone H3]-lysine9 N-trimethyltransferase EHMT: ehmt1a, ehmt2, ehmt1b; [histone H3]-lysine4 N-trimethyltransferase SETD1: setd1a, setd1ba; [histone H3]-lysine36 N-trimethyltransferase: setd2; [histone H3]-lysine36 N-dimethyltransferase NSD2: nsd2; [histone H3]-lysine4 N-dimethyltransferase / [histone H3]-lysine27 N-dimethyltransferase: nsd3; [histone H3]-lysine4/36 N-trimethyltransferase SMYD: smyd1b, 125897337, smyd3, smyd1a, smyd2a; [histone H3]-lysine79 N-trimethyltransferase: dot1l; [histone H4]-N-methyl-L-lysine20 N-methyltransferase: kmt5c (125879374), kmt5b (125880866); [histone H3]-lysine27 N-trimethyltransferase EZH2: ezh2; [histone H3]-lysine9 N-trimethyltransferase PRDM2: prdm2a, prdm2b; [histone H3]-lysine36 N-dimethyltransferase SETMAR: setmar; [histone H3]-lysine4 N-trimethyltransferase MLL4: kmt2bb, kmt2ba; [histone H3]-lysine36 N-dimethyltransferase NSD1: nsd1a, nsd1b; [histone H3]-lysine27 N-trimethyltransferase EZH1: ezh1; [histone H3]-lysine9 N-trimethyltransferase SETDB2: setdb2; calmodulin-lysine N-methyltransferase: camkmt; [histone H3]-lysine4 N-trimethyltransferase PRDM7/9: 125880561.
* Protein N6,N6-dimethyl-L-lysine <=> Protein N6,N6,N6-trimethyl-L-lysine. S-Adenosyl-L-methionine + Protein N6,N6-dimethyl-L-lysine <=> S-Adenosyl-L-homocysteine + Protein N6,N6,N6-trimethyl-L-lysine (R04867, EC 2.1.1.354, 2.1.1.355, 2.1.1.356, 2.1.1.359, 2.1.1.360, 2.1.1.366, 2.1.1.60). Catalysed by [histone H3]-lysine4 N-trimethyltransferase ASH1L: 125892769, ash1l; [histone H3]-lysine4 N-trimethyltransferase MLL1: kmt2a; [histone H3]-lysine4 N-trimethyltransferase MLL2: kmt2d; [histone H3]-lysine4 N-trimethyltransferase MLL3: 125881947, kmt2cb; [histone H3]-lysine4 N-trimethyltransferase MLL5: kmt2e; [histone H3]-lysine9 N-trimethyltransferase SUV39H: 125892017; [histone H3]-lysine9 N-trimethyltransferase EHMT: ehmt1a, ehmt2, ehmt1b; [histone H3]-N6,N6-dimethyl-lysine9 N-methyltransferase: 125893368; [histone H3]-lysine4 N-trimethyltransferase SETD1: setd1a, setd1ba; [histone H3]-lysine36 N-trimethyltransferase: setd2; [histone H3]-lysine36 N-dimethyltransferase NSD2: nsd2; [histone H3]-lysine4 N-dimethyltransferase / [histone H3]-lysine27 N-dimethyltransferase: nsd3; [histone H3]-lysine4/36 N-trimethyltransferase SMYD: smyd1b, 125897337, smyd3, smyd1a, smyd2a; [histone H3]-lysine79 N-trimethyltransferase: dot1l; [histone H3]-lysine27 N-trimethyltransferase EZH2: ezh2; [histone H3]-lysine9 N-trimethyltransferase PRDM2: prdm2a, prdm2b; [histone H3]-lysine4 N-trimethyltransferase MLL4: kmt2bb, kmt2ba; [histone H3]-lysine36 N-dimethyltransferase NSD1: nsd1a, nsd1b; [histone H3]-lysine27 N-trimethyltransferase EZH1: ezh1; [histone H3]-lysine9 N-trimethyltransferase SETDB2: setdb2; calmodulin-lysine N-methyltransferase: camkmt; [histone H3]-lysine4 N-trimethyltransferase PRDM7/9: 125880561.
* Glutaminyl-tRNA <=> L-Glutamyl-tRNA(Gln). Glutaminyl-tRNA + L-Glutamate + Orthophosphate + ADP <=> L-Glutamyl-tRNA(Gln) + L-Glutamine + ATP + H2O (R03905, EC 6.3.5.7). Catalysed by aspartyl-tRNA(Asn)/glutamyl-tRNA(Gln) amidotransferase subunit A: qrsl1 (125900314); aspartyl-tRNA(Asn)/glutamyl-tRNA(Gln) amidotransferase subunit B: gatb (125885587); aspartyl-tRNA(Asn)/glutamyl-tRNA(Gln) amidotransferase subunit C: gatc (125889950).
* Chondroitin <=> Dermatan (R04104, EC 5.1.3.19). Catalysed by chondroitin-glucuronate 5-epimerase: 125881815, dse (125897634).
* 3-Hydroxyisovaleryl-CoA <=> 3-Methylcrotonyl-CoA. 3-Hydroxyisovaleryl-CoA <=> 3-Methylcrotonyl-CoA + H2O (R04137, EC 4.2.1.17). Catalysed by enoyl-CoA hydratase: echs1; enoyl-CoA hydratase / 3-hydroxyacyl-CoA dehydrogenase / 3,2-trans-enoyl-CoA isomerase: ehhadh; enoyl-CoA hydratase / long-chain 3-hydroxyacyl-CoA dehydrogenase: hadhaa, hadhab.
* 2-Acyl-1-alkyl-sn-glycero-3-phosphate <=> 1-Alkyl-2-acylglycerol. 2-Acyl-1-alkyl-sn-glycero-3-phosphate + H2O <=> 1-Alkyl-2-acylglycerol + Orthophosphate (R04162, EC 3.1.3.4). Catalysed by phospholipid phosphatase: plpp1a, ppap2d, 125886319, 125890989, plpp3, plpp2b, plpp2a, 125901596.
* Globoside <=> alpha-D-Galactosyl-(1->4)-beta-D-galactosyl-(1->4)-beta-D-glucosyl-(1<->1)-ceramide. alpha-D-Galactosyl-(1->4)-beta-D-galactosyl-(1->4)-beta-D-glucosyl-(1<->1)-ceramide + N-Acetyl-D-galactosamine <=> Globoside + H2O (R04184, EC 3.2.1.52). Catalysed by hexosaminidase: hexb, hexa.
* alpha-D-Galactosyl-(1->4)-beta-D-galactosyl-(1->4)-beta-D-glucosyl-(1<->1)-ceramide <=> Lactosylceramide. alpha-D-Galactosyl-(1->4)-beta-D-galactosyl-(1->4)-beta-D-glucosyl-(1<->1)-ceramide + H2O <=> D-Galactose + Lactosylceramide (R03618, EC 3.2.1.22). Catalysed by alpha-galactosidase: gla.
* (2S,3S)-3-Hydroxy-2-methylbutanoyl-CoA <=> 2-Methylacetoacetyl-CoA. (2S,3S)-3-Hydroxy-2-methylbutanoyl-CoA + NAD+ <=> 2-Methylacetoacetyl-CoA + NADH + H+ (R04203, EC 1.1.1.178, 1.1.1.35). Catalysed by 3-hydroxyacyl-CoA dehydrogenase: 125881890, hadh; enoyl-CoA hydratase / 3-hydroxyacyl-CoA dehydrogenase / 3,2-trans-enoyl-CoA isomerase: ehhadh; 3-hydroxyacyl-CoA dehydrogenase / 3-hydroxy-2-methylbutyryl-CoA dehydrogenase: hsd17b10 (125891170).
* (2S,3S)-3-Hydroxy-2-methylbutanoyl-CoA <=> 2-Methylbut-2-enoyl-CoA. (2S,3S)-3-Hydroxy-2-methylbutanoyl-CoA <=> 2-Methylbut-2-enoyl-CoA + H2O (R04204, EC 4.2.1.17). Catalysed by enoyl-CoA hydratase: echs1; enoyl-CoA hydratase / 3-hydroxyacyl-CoA dehydrogenase / 3,2-trans-enoyl-CoA isomerase: ehhadh; enoyl-CoA hydratase / long-chain 3-hydroxyacyl-CoA dehydrogenase: hadhaa, hadhab.
* 2-Methylbut-2-enoyl-CoA <=> (S)-2-Methylbutanoyl-CoA. (S)-2-Methylbutanoyl-CoA + Acceptor <=> 2-Methylbut-2-enoyl-CoA + Reduced acceptor (R03172, EC 1.3.8.1, 1.3.8.5, 1.3.8.7). Catalysed by butyryl-CoA dehydrogenase: acads; acyl-CoA dehydrogenase: acadm; short-chain 2-methylacyl-CoA dehydrogenase: acadsb.
* 2-Aminoethylphosphonate <=> CMP-2-aminoethylphosphonate. CTP + 2-Aminoethylphosphonate <=> Diphosphate + CMP-2-aminoethylphosphonate (R04247, EC 2.7.7.14). Catalysed by ethanolamine-phosphate cytidylyltransferase: 125879959, pcyt2.
* CMP-2-aminoethylphosphonate <=> Diacylglyceryl-2-aminoethylphosphonate. CMP-2-aminoethylphosphonate + 1,2-Diacyl-sn-glycerol <=> CMP + Diacylglyceryl-2-aminoethylphosphonate (R04920, EC 2.7.8.1). Catalysed by ethanolaminephosphotransferase: selenoi; choline/ethanolamine phosphotransferase: cept1b.
* trans-3-Hydroxy-L-proline <=> 1-Pyrroline-2-carboxylate. trans-3-Hydroxy-L-proline <=> 1-Pyrroline-2-carboxylate + H2O (R04374, EC 4.2.1.77). Catalysed by trans-L-3-hydroxyproline dehydratase: 125896771.
* 1-(1-Alkenyl)-sn-glycero-3-phosphoethanolamine <=> O-1-Alk-1-enyl-2-acyl-sn-glycero-3-phosphoethanolamine. Acyl-CoA + 1-(1-Alkenyl)-sn-glycero-3-phosphoethanolamine <=> CoA + O-1-Alk-1-enyl-2-acyl-sn-glycero-3-phosphoethanolamine (R04413, EC 2.3.1.121). Catalysed by lysophospholipid acyltransferase: lpcat4.
* O-1-Alk-1-enyl-2-acyl-sn-glycero-3-phosphoethanolamine <=> 1-Alkyl-2-acylglycerophosphoethanolamine. 1-Alkyl-2-acylglycerophosphoethanolamine + 2 Ferrocytochrome b5 + Oxygen + 2 H+ <=> O-1-Alk-1-enyl-2-acyl-sn-glycero-3-phosphoethanolamine + 2 Ferricytochrome b5 + 2 H2O (R04571, EC 1.14.19.77). Catalysed by plasmanylethanolamine desaturase: peds1a (125887319), peds1b (125891910).
* O-1-Alk-1-enyl-2-acyl-sn-glycero-3-phosphoethanolamine <=> 1-Alkenyl-2-acylglycerol. O-1-Alk-1-enyl-2-acyl-sn-glycero-3-phosphoethanolamine + CMP <=> 1-Alkenyl-2-acylglycerol + CDP-ethanolamine (R07384, EC 2.7.8.1). Catalysed by ethanolaminephosphotransferase: selenoi; choline/ethanolamine phosphotransferase: cept1b.
* O-1-Alk-1-enyl-2-acyl-sn-glycero-3-phosphoethanolamine <=> 2-Acyl-1-(1-alkenyl)-sn-glycero-3-phosphate. O-1-Alk-1-enyl-2-acyl-sn-glycero-3-phosphoethanolamine + H2O <=> 2-Acyl-1-(1-alkenyl)-sn-glycero-3-phosphate + Ethanolamine (R07385, EC 3.1.4.4). Catalysed by phospholipase D1/2: pld1b, pld2, pld1a; phospholipase D3/4: pld3, pld7, 125900549.
* Phosphatidylinositol-3,4,5-trisphosphate <=> 1-Phosphatidyl-D-myo-inositol 4,5-bisphosphate. Phosphatidylinositol-3,4,5-trisphosphate + H2O <=> 1-Phosphatidyl-D-myo-inositol 4,5-bisphosphate + Orthophosphate (R04513, EC 3.1.3.67). Catalysed by phosphatidylinositol-3,4,5-trisphosphate 3-phosphatase and dual-specificity protein phosphatase PTEN: ptenb, ptena.
* Phosphatidylinositol-3,4,5-trisphosphate <=> 1-Phosphatidyl-D-myo-inositol 4,5-bisphosphate. ATP + 1-Phosphatidyl-D-myo-inositol 4,5-bisphosphate <=> ADP + Phosphatidylinositol-3,4,5-trisphosphate (R04545, EC 2.7.1.153). Catalysed by phosphatidylinositol-4,5-bisphosphate 3-kinase catalytic subunit alpha/beta/delta: 125885349, pik3cb (125888244), pik3cd (125891486), 125895453, 125901864; phosphatidylinositol-4,5-bisphosphate 3-kinase catalytic subunit gamma: pik3cg (125882856), si:rp71-17i16.5 (125892114).
* D-Galactosyl-N-acetyl-D-galactosaminyl-(N-acetylneuraminyl)-D-galactosyl-D-glucosylceramide <=> N-Acetyl-D-galactosaminyl-(N-acetylneuraminyl)-D-galactosyl-D-glucosylceramide. D-Galactosyl-N-acetyl-D-galactosaminyl-(N-acetylneuraminyl)-D-galactosyl-D-glucosylceramide + H2O <=> N-Acetyl-D-galactosaminyl-(N-acetylneuraminyl)-D-galactosyl-D-glucosylceramide + D-Galactose (R04633, EC 3.2.1.23). Catalysed by beta-galactosidase: glb1.
* N-Acetyl-D-galactosaminyl-(N-acetylneuraminyl)-D-galactosyl-D-glucosylceramide <=> GM3. N-Acetyl-D-galactosaminyl-(N-acetylneuraminyl)-D-galactosyl-D-glucosylceramide + H2O <=> GM3 + N-Acetyl-D-galactosamine (R04586, EC 3.2.1.52). Catalysed by hexosaminidase: hexb, hexa.
* GM3 <=> Lactosylceramide. Lactosylceramide + N-Acetylneuraminate <=> GM3 + H2O (R03491, EC 3.2.1.18). Catalysed by sialidase-1: neu1; sialidase-2/3/4: 125885776, neu4, 125898340.
* 17alpha,21-Dihydroxy-5beta-pregnane-3,11,20-trione <=> Cortisone. 17alpha,21-Dihydroxy-5beta-pregnane-3,11,20-trione + NADP+ <=> Cortisone + NADPH + H+ (R02893, EC 1.3.1.3). Catalysed by 3-oxo-5-beta-steroid 4-dehydrogenase: 125883159.
* Dihydrocortisol <=> Cortisol. Dihydrocortisol + NADP+ <=> Cortisol + NADPH + H+ (R02841, EC 1.3.1.3). Catalysed by 3-oxo-5-beta-steroid 4-dehydrogenase: 125883159.
* 5-Hydroxyindoleacetaldehyde <=> 5-Hydroxyindoleacetate. 5-Hydroxyindoleacetaldehyde + NAD+ + H2O <=> 5-Hydroxyindoleacetate + H+ + NADH (R04903, EC 1.2.1.3). Catalysed by aldehyde dehydrogenase (NAD+): aldh16a1, 125889087, 125889089, 125892859, aldh3a2b; aldehyde dehydrogenase family 9 member A1: 125895315, 125895316, aldh9a1b; aldehyde dehydrogenase family 7 member A1: aldh7a1.
* 5-Hydroxyindoleacetaldehyde <=> 5-Hydroxyindoleacetate. 5-Hydroxyindoleacetaldehyde + Oxygen + H2O <=> 5-Hydroxyindoleacetate + Hydrogen peroxide (R04904, EC 1.2.3.1). Catalysed by aldehyde oxidase: aox6.
* 5-Hydroxykynurenamine <=> 4,6-Dihydroxyquinoline. 5-Hydroxykynurenamine + H2O + Oxygen <=> 4,6-Dihydroxyquinoline + Ammonia + Hydrogen peroxide + H2O (R04908, EC 1.4.3.4). Catalysed by monoamine oxidase: maoa, si:ch211-127i16.2.
* 5-Hydroxykynurenamine <=> 5-Hydroxykynurenine. 5-Hydroxykynurenamine + CO2 <=> 5-Hydroxykynurenine (R04909, EC 4.1.1.28). Catalysed by aromatic-L-amino-acid/L-tryptophan decarboxylase: ddc.
* Se-Methyl-L-selenocysteine <=> Methaneselenol. Se-Methyl-L-selenocysteine + H2O <=> Pyruvate + Ammonia + Methaneselenol (R09366, EC 4.4.1.1, 4.4.1.13). Catalysed by kynurenine---oxoglutarate transaminase / cysteine-S-conjugate beta-lyase / glutamine---phenylpyruvate transaminase: 125895842, kyat1, 125905469; cystathionine gamma-lyase: cth.
* L-Selenocystathionine <=> Selenohomocysteine. L-Selenocystathionine + H2O <=> Selenohomocysteine + Ammonia + Pyruvate (R04941, EC 4.4.1.13). Catalysed by kynurenine---oxoglutarate transaminase / cysteine-S-conjugate beta-lyase / glutamine---phenylpyruvate transaminase: 125895842, kyat1, 125905469.
* Selenohomocysteine <=> L-Selenomethionine. Selenohomocysteine + 5-Methyltetrahydropteroyltri-L-glutamate <=> L-Selenomethionine + Tetrahydropteroyltri-L-glutamate (R09365, EC 2.1.1.13). Catalysed by 5-methyltetrahydrofolate--homocysteine methyltransferase: mtr.
* L-Selenomethionine <=> Methaneselenol. L-Selenomethionine + H2O <=> Methaneselenol + Ammonia + 2-Oxobutanoate (R04770, EC 4.4.1.1). Catalysed by cystathionine gamma-lyase: cth.
* L-Selenomethionine <=> Selenomethionyl-tRNA(Met). ATP + L-Selenomethionine + tRNA(Met) <=> AMP + Diphosphate + Selenomethionyl-tRNA(Met) (R04773, EC 6.1.1.10). Catalysed by methionyl-tRNA synthetase: mars1 (125887120), mars2 (125894349).
* D-Urobilinogen <=> Bilirubin beta-diglucuronide. Bilirubin beta-diglucuronide + 2 H2O + 3 Reduced acceptor <=> D-Urobilinogen + 2 D-Glucuronate + 3 Acceptor (R04979, EC 3.2.1.31). Catalysed by beta-glucuronidase: gusb.
* GA1 <=> GA2. GA1 + H2O <=> GA2 + D-Galactose (R05112, EC 3.2.1.23). Catalysed by beta-galactosidase: glb1.
* GA2 <=> Lactosylceramide. GA2 + H2O <=> Lactosylceramide + N-Acetyl-D-galactosamine (R03492, EC 3.2.1.52). Catalysed by hexosaminidase: hexb, hexa.
* trans-3-Chloroacrylic acid <=> trans-3-Chloroallyl aldehyde. trans-3-Chloroallyl aldehyde + H2O <=> trans-3-Chloroacrylic acid + 2 H+ (R05237, EC 1.2.1.3). Catalysed by aldehyde dehydrogenase (NAD+): aldh16a1, 125889087, 125889089, 125892859, aldh3a2b.
* trans-3-Chloroallyl aldehyde <=> trans-3-Chloro-2-propene-1-ol. trans-3-Chloro-2-propene-1-ol + NAD+ <=> trans-3-Chloroallyl aldehyde + NADH + H+ (R05233, EC 1.1.1.1). Catalysed by S-(hydroxymethyl)glutathione dehydrogenase / alcohol dehydrogenase: 125894038, 125894039, 125900401, 125900403, 125900406, 125900408.
* cis-3-Chloroacrylic acid <=> cis-3-Chloroallyl aldehyde. cis-3-Chloroallyl aldehyde + H2O <=> cis-3-Chloroacrylic acid + 2 H+ (R05238, EC 1.2.1.3). Catalysed by aldehyde dehydrogenase (NAD+): aldh16a1, 125889087, 125889089, 125892859, aldh3a2b.
* cis-3-Chloroallyl aldehyde <=> cis-3-Chloro-2-propene-1-ol. cis-3-Chloro-2-propene-1-ol + NAD+ <=> cis-3-Chloroallyl aldehyde + NADH + H+ (R05234, EC 1.1.1.1). Catalysed by S-(hydroxymethyl)glutathione dehydrogenase / alcohol dehydrogenase: 125894038, 125894039, 125900401, 125900403, 125900406, 125900408.
* Chloroacetic acid <=> Chloroacetaldehyde. Chloroacetaldehyde + NAD+ + H2O <=> Chloroacetic acid + NADH + H+ (R05286, EC 1.2.1.3). Catalysed by aldehyde dehydrogenase (NAD+): aldh16a1, 125889087, 125889089, 125892859, aldh3a2b.
* cis-2-Chloro-4-carboxymethylenebut-2-en-1,4-olide <=> 2-Chloromaleylacetate. cis-2-Chloro-4-carboxymethylenebut-2-en-1,4-olide + H2O <=> 2-Chloromaleylacetate (R05511, EC 3.1.1.45). Catalysed by carboxymethylenebutenolidase: cmbl.
* Reduced riboflavin <=> Riboflavin. Reduced riboflavin + NADP+ <=> Riboflavin + NADPH + H+ (R05707, EC 1.5.1.30). Catalysed by biliverdin reductase / flavin reductase: blvrb.
* 1-Phosphatidyl-1D-myo-inositol 3,5-bisphosphate <=> 1-Phosphatidyl-1D-myo-inositol 3-phosphate. ATP + 1-Phosphatidyl-1D-myo-inositol 3-phosphate <=> ADP + 1-Phosphatidyl-1D-myo-inositol 3,5-bisphosphate (R05802, EC 2.7.1.150). Catalysed by 1-phosphatidylinositol-3-phosphate 5-kinase: pikfyve (125899690).
* GT1aalpha <=> GD1a. CMP-N-acetylneuraminate + GD1a <=> CMP + GT1aalpha (R05945). Catalysed by N-acetylgalactosaminide alpha-2,6-sialyltransferase (sialyltransferase 7F): st6galnac6 (125905471).
* GQ1balpha <=> GT1b. CMP-N-acetylneuraminate + GT1b <=> CMP + GQ1balpha (R05951). Catalysed by N-acetylgalactosaminide alpha-2,6-sialyltransferase (sialyltransferase 7F): st6galnac6.
